SRR9220488.asm1 (Gibbons-Lab/2021_microbiome_course_data): Galactose metabolism
Organism: an organism or community that the file does not name
5 reactions and 4 genes.
The model file names no subsystems; reactions are grouped by the subsystem or pathway that their identifiers have in BiGG, VMH, KEGG or MetaCyc, so a group may be only a fragment of its pathway.

1. Galactose-6-phosphate isomerase
   D-Galactose 6-phosphate <-> D-Tagatose 6-phosphate  (cytosol)
   Genes: k141_316_3
   MetaNetX MNXR99928

2. CT6PT
   CTP + D-Tagatose 6-phosphate -> CDP + H+ + D-Tagatose 1,6-biphosphate  (cytosol)
   Genes: k141_231_68

3. UT6PT
   D-Tagatose 6-phosphate + UTP -> H+ + D-Tagatose 1,6-biphosphate + UDP  (cytosol)
   Genes: k141_231_68

4. Galactose 1 phosphate uridylyltransferase, EC 2.7.7.10, 2.7.7.64
   Alpha-D-Galactose 1-phosphate + H+ + UTP <-> Diphosphate + UDPgalactose  (cytosol)
   Genes: k141_393_224
   Rhea 14209, 14210; KEGG R00502; MetaNetX MNXR100014

5. Raffinose galactohydrolase, EC 3.2.1.22
   H2O + Raffinose -> D-Galactose + Sucrose  (cytosol)
   Genes: k141_272_2
   KEGG R01103, R06070; MetaNetX MNXR103419

Genes: k141_231_68, k141_316_3, k141_393_224, k141_272_2